One subsystem of Hyphomicrobium-nitrativorans (paromita98/RECONSTRUCTION-OF-GENOME-SCALE-METABOLIC-MODEL), a genome-scale metabolic model of Hyphomicrobium nitrativorans: 8 reactions.

1. 3alpha-Hydroxy-5beta-cholanate:NAD+ oxidoreductase, EC 1.1.1.52
   NAD + Lithocholate <=> H+ + NADH + 3-Oxo-5beta-cholanate  (cytosol)

2. 3beta-hydroxycholanate 3-dehydrogenase (NAD+) forming isoLCA, EC 1.1.1.391
   NAD + Isolithocholate <=> H+ + NADH + 3-Oxo-5beta-cholanate  (cytosol)

3. 3,7,12-trioxo-5beta-cholanate dehydrogenase, EC 1.1.1.52
   NAD + Cholate <=> H+ + NADH + (5beta,7alpha,12alpha)-7,12-dihydroxy-3-oxocholan-24-oate  (cytosol)

4. 3beta-hydroxysteroid dehydrogenase, EC 1.1.1.391
   H+ + NADH + (5beta,7alpha,12alpha)-7,12-dihydroxy-3-oxocholan-24-oate <=> NAD + (3beta,5beta,7alpha,12alpha)-3,7,12-trihydroxycholan-24-oate  (cytosol)

5. 3beta-hydroxycholanate 3-dehydrogenase (NAD+) forming isoDCA
   NAD + 3beta,12alpha-dihydroxy-5beta-cholan-24-oate <=> H+ + NADH + (5beta,12alpha)-12-hydroxy-3-oxocholan-24-oate  (cytosol)

6. 3alpha-hydroxycholanate dehydrogenase (NAD+) utilizing DCA, EC 1.1.1.52
   NAD + Deoxycholate <=> H+ + NADH + (5beta,12alpha)-12-hydroxy-3-oxocholan-24-oate  (cytosol)

7. 3-alpha hydroxysteroid dehydrogenase, NAD+ dependent, EC 1.1.1.52
   NAD [cytosol] + Cholate [extracellular space] <=> H+ [cytosol] + NADH [cytosol] + (5beta,7alpha,12alpha)-7,12-dihydroxy-3-oxocholan-24-oate [extracellular space]

8. 3-beta hydroxysteroid dehydrogenase, NAD+ dependent, EC 1.1.1.391
   H+ [cytosol] + NADH [cytosol] + (5beta,7alpha,12alpha)-7,12-dihydroxy-3-oxocholan-24-oate [extracellular space] <=> NAD [cytosol] + (3beta,5beta,7alpha,12alpha)-3,7,12-trihydroxycholan-24-oate [extracellular space]

Subsystem: iso-bile acids biosynthesis I